Path2Models BMID000000140361: Fructose and mannose metabolism
Organism: Leptospira interrogans serogroup Icterohaemorrhagiae serovar copenhageni (strain Fiocruz L1-130)
15 reactions and 24 genes.
The model assigns no subsystems; reactions are grouped by the KEGG pathway of their KEGG reaction, so a group may be only a fragment of its pathway. Arrows are two-way because the pipeline did not curate directions.

1. D-fructose-1,6-bisphosphate D-glyceraldehyde-3-phosphate-lyase (glycerone-phosphate-forming) (MNXR2184_i), EC 4.1.2.13
   D-fructofuranose 1,6-bisphosphate(4-) <=> D-glyceraldehyde 3-phosphate + glycerone phosphate  (intracellular)
   Genes: LIC_RS11405 [LIC12233] or MetaCyc_GHQI_2226_MONOMER

2. D-glyceraldehyde-3-phosphate aldose-ketose-isomerase (MNXR5115_i), EC 5.3.1.1
   glycerone phosphate <=> D-glyceraldehyde 3-phosphate  (intracellular)
   Genes: tpiA [LIC12094] or MetaCyc_GHQI_2086_MONOMER

3. D-Fructose 1-phosphate D-glyceraldehyde-3-phosphate-lyase (MNXR2185_i), EC 4.1.2.13
   D-glyceraldehyde + glycerone phosphate <=> D-fructofuranose 1-phosphate(2-)  (intracellular)
   Genes: LIC_RS11405 [LIC12233] or MetaCyc_GHQI_2226_MONOMER

4. Protein-N(pai)-phosphohistidine:sugar N(pai)-phosphotransferase (MNXR59461_i), EC 2.7.1.69
   2 H(+) + Protein histidine + D-fructofuranose 1-phosphate(2-) <=> beta-D-fructofuranose + Protein N(pi)-phospho-L-histidine  (intracellular)
   Genes: LIC_RS15200 [LIC12955]

5. ATP:D-fructose 1-phosphotransferase (MNXR20480_i), EC 2.7.1.3
   H(+) + ADP + D-fructofuranose 1-phosphate(2-) <=> beta-D-fructofuranose + ATP  (intracellular)
   Genes: LIC_RS15200 [LIC12955]

6. ATP:D-fructose-6-phosphate 1-phosphotransferase (MNXR39694_i), EC 2.7.1.11
   H(+) + D-fructofuranose 1,6-bisphosphate(4-) + ADP <=> ATP + beta-D-fructofuranose 6-phosphate(2-)  (intracellular)
   Genes: LIC_RS18435 [LIC20088] or fbp [LIC11707] or MetaCyc_GHQI_3572_MONOMER

7. D-Fructose-1,6-bisphosphate 1-phosphohydrolase (MNXR39683_i), EC 3.1.3.11
   H2O + D-fructofuranose 1,6-bisphosphate(4-) <=> beta-D-fructofuranose 6-phosphate(2-) + phosphate  (intracellular)
   Genes: fbp [LIC11707] or LIC_RS18435 [LIC20088] or MetaCyc_GHQI_1701_MONOMER

8. D-mannose-6-phosphate aldose-ketose-isomerase (MNXR35641_i), EC 5.3.1.8
   beta-D-fructofuranose 6-phosphate(2-) <=> D-mannopyranose 6-phosphate(2-)  (intracellular)
   Genes: LIC_RS15090 [LIC12934] or MetaCyc_GHQI_2925_MONOMER

9. D-mannose 6-phosphate 1,6-phosphomutase (MNXR4351_i), EC 5.4.2.8
   alpha-D-mannose 1-phosphate(2-) <=> D-mannopyranose 6-phosphate(2-)  (intracellular)
   Genes: glmM [LIC10446] or LIC_RS09015 [LIC11766] or MetaCyc_GHQI_445_MONOMER or MetaCyc_GHQI_1761_MONOMER

10. diphosphate:D-fructose-6-phosphate 1-phosphotransferase (MNXR39690_i), EC 2.7.1.90
   H(+) + D-fructofuranose 1,6-bisphosphate(4-) + phosphate <=> diphosphate(3-) + beta-D-fructofuranose 6-phosphate(2-)  (intracellular)
   Genes: fbp [LIC11707] or LIC_RS18435 [LIC20088] or MetaCyc_GHQI_3572_MONOMER

11. GTP:alpha-D-mannose-1-phosphate guanylyltransferase (MNXR3412_i), EC 2.7.7.13
   H(+) + GTP + alpha-D-mannose 1-phosphate(2-) <=> diphosphate(3-) + GDP-alpha-D-mannose  (intracellular)
   Genes: LIC_RS11235 [LIC12201] or LIC_RS11460 [LIC12243] or MetaCyc_GHQI_2236_MONOMER

12. GDP-mannose 4,6-hydro-lyase (GDP-4-dehydro-6-deoxy-D-mannose-forming) (MNXR2783_i), EC 4.2.1.47
   H2O + GDP-4-dehydro-6-deoxy-alpha-D-mannose(2-) <=> GDP-alpha-D-mannose  (intracellular)
   Genes: gmd [LIC13168] or MetaCyc_GHQI_3159_MONOMER

13. GDP:D-mannose-1-phosphate guanylyltransferase (MNXR55693_i), EC 2.7.7.22
   H(+) + GDP-alpha-D-mannose + phosphate <=> H(+) + GDP(2-) + alpha-D-mannose 1-phosphate(2-)  (intracellular)
   Genes: LIC_RS11235 [LIC12201] or LIC_RS11460 [LIC12243] or MetaCyc_GHQI_2236_MONOMER

14. GDP-L-fucose:NADP+ 4-oxidoreductase (3,5-epimerizing) (MNXR2597_i), EC 1.1.1.271
   H(+) + GDP-4-dehydro-6-deoxy-alpha-D-mannose(2-) + NADPH <=> GDP-beta-L-fucose(2-) + NADP(+)  (intracellular)
   Genes: LIC_RS11255 [LIC12205] or MetaCyc_GHQI_2198_MONOMER

15. R03234 (MNXR59462_i), EC 1.1.1.-
   H(+) + NADPH + L-sorbose 1-phosphate <=> D-glucitol 6-phosphate + NADP(+)  (intracellular)
   Genes: LIC_RS03700 [LIC10718] or LIC_RS16120 [LIC13133]